Cholesterol biosynthesis 3 (Kandustch-Russell pathway) in Homo sapiens
Subsystem of Generic genome-scale metabolic model of Homo sapiens (QuantitativeBiology/ai-hackathon-humangem), a genome-scale metabolic model of Homo sapiens. It holds 16 reactions and 9 genes.

- H+ + lanosterol + NADPH → 24,25-dihydrolanosterol + NADP+ in the cytosol. lanosterol delta24-reductase (EC 1.3.1.72), encoded by DHCR24.
- 24,25-dihydrolanosterol + H+ + NADPH + O2 → 4,4-dimethyl-14alpha-hydroxymethyl-5alpha-cholesta-8-en-3beta-ol + H2O + NADP+ in the cytosol. cytochrome P450 (24,25-dihydrolanosterol) (EC 1.14.14.154), encoded by CYP51A1.
- 4,4-dimethyl-14alpha-hydroxymethyl-5alpha-cholesta-8-en-3beta-ol + H+ + NADPH + O2 → 4,4-dimethyl-14alpha-formyl-5alpha-cholesta-8-en-3beta-ol + 2 H2O + NADP+ in the cytosol. cytochrome P450 (EC 1.14.14.154), encoded by CYP51A1.
- 4,4-dimethyl-14alpha-formyl-5alpha-cholesta-8-en-3beta-ol + NADPH + O2 → formate + H2O + NADP+ + 4,4-dimethyl-5alpha-cholesta-8,14-dien-3beta-ol in the cytosol. cytochrome P450 (4,4-dimethyl-14alpha-formyl-5alpha-cholesta-8-en-3beta-ol) (EC 1.14.14.154), encoded by CYP51A1.
- H+ + NADPH + 4,4-dimethyl-5alpha-cholesta-8,14-dien-3beta-ol → 4,4-dimethyl-5alpha-cholesta-8-en-3-beta-ol + NADP+ in the cytosol. Delta(14)-sterol reductase (4,4-dimethyl-5alpha-cholesta-8,14-dien-3-beta-ol) (EC 1.3.1.70), encoded by LBR or TM7SF2. PMID 11111101.
- 4,4-dimethyl-5alpha-cholesta-8-en-3-beta-ol + H+ + NADPH + O2 → 4alpha-hydroxymethyl-4beta-methyl-5alpha-cholesta-8-en-3beta-ol + H2O + NADP+ in the cytosol. 4alpha-methylsterol monooxygenase (4,4-dimethyl-5alpha-cholesta-8-en-3-beta-ol) (EC 1.14.18.9), encoded by MSMO1 or FAXDC2.
- 4alpha-hydroxymethyl-4beta-methyl-5alpha-cholesta-8-en-3beta-ol + H+ + NADPH + O2 → 4alpha-formyl-4beta-methyl-5alpha-cholesta-8-en-3beta-ol + 2 H2O + NADP+ in the cytosol. 4alpha-methylsterol monooxygenase (EC 1.14.18.9), encoded by MSMO1 or FAXDC2.
- 4alpha-formyl-4beta-methyl-5alpha-cholesta-8-en-3beta-ol + H+ + NADPH + O2 → 4alpha-carboxy-4beta-methyl-5alpha-cholesta-8-en-3beta-ol + H2O + NADP+ in the cytosol. 4alpha-methylsterol monooxygenase (EC 1.14.18.9), encoded by MSMO1 or FAXDC2.
- 4alpha-carboxy-4beta-methyl-5alpha-cholesta-8-en-3beta-ol + NADP+ → 4alpha-methyl-5alpha-cholesta-8-en-3-one + CO2 + H+ + NADPH in the cytosol. NAD(P) dependent steroid dehydrogenase-like (EC 1.1.1.170), encoded by NSDHL.
- 4alpha-methyl-5alpha-cholesta-8-en-3-one + H+ + NADPH → 4alpha-methyl-cholesta-8-enol + NADP+ in the cytosol. hydroxysteroid 17-beta dehydrogenase (4alpha-methyl-5alpha-cholesta-8-en-3-one) (EC 1.1.1.270), encoded by HSD17B7.
- 4alpha-methyl-cholesta-8-enol + H+ + NADPH + O2 → 4alpha-hydroxymethyl-5alpha-cholesta-8-en-3beta-ol + H2O + NADP+ in the cytosol. 4alpha-methylsterol monooxygenase (4alpha-methyl-cholesta-8-enol) (EC 1.14.18.9), encoded by MSMO1 or FAXDC2.
- 4alpha-hydroxymethyl-5alpha-cholesta-8-en-3beta-ol + H+ + NADPH + O2 → 4alpha-formyl-5alpha-cholesta-8-en-3beta-ol + 2 H2O + NADP+ in the cytosol. 4alpha-methylsterol monooxygenase (EC 1.14.18.9), encoded by MSMO1 or FAXDC2.
- 4alpha-formyl-5alpha-cholesta-8-en-3beta-ol + H+ + NADPH + O2 → 4alpha-carboxy-5alpha-cholesta-8-en-3beta-ol + H2O + NADP+ in the cytosol. 4alpha-methylsterol monooxygenase (4alpha-formyl-5alpha-cholesta-8-en-3beta-ol) (EC 1.14.18.9), encoded by MSMO1 or FAXDC2.
- 4alpha-carboxy-5alpha-cholesta-8-en-3beta-ol + NADP+ → 5alpha-cholesta-8-en-3-one + CO2 + H+ + NADPH in the cytosol. NAD(P) dependent steroid dehydrogenase-like (EC 1.1.1.170), encoded by NSDHL.
- 5alpha-cholesta-8-en-3-one + H+ + NADPH → cholestenol + NADP+ in the cytosol. hydroxysteroid 17-beta dehydrogenase (5alpha-cholesta-8-en-3-one) (EC 1.1.1.270), encoded by HSD17B7.
- cholestenol → lathosterol in the cytosol. 5alpha-Cholest-7-en-3beta-ol delta7-delta8-isomerase (EC 5.3.3.5), encoded by EBP. PMID 11111101, 12133002, 4475632, 5810070.